Biosynthesis of cofactors - Xenorhabdus hominickii (part 1 of 2)
KEGG pathway xho01240
Organism: Xenorhabdus hominickii (Prokaryotes > Bacteria > Enterobacteria > Xenorhabdus)
Derived from the reference map by orthology, which does not show that the pathway is active here.
Class: Pathway map

Heme biosynthesis, plants and bacteria, glutamate => heme (module M00121, complete in this genome)
(1) L-Glutamate => L-Glutamyl-tRNA(Glu). tRNA(Glu) + L-Glutamate + ATP <=> L-Glutamyl-tRNA(Glu) + Diphosphate + AMP (R05578, EC 6.1.1.17). Catalysed by glutamyl-tRNA synthetase: A9255_01310.
(2) L-Glutamyl-tRNA(Glu) => (S)-4-Amino-5-oxopentanoate. L-Glutamyl-tRNA(Glu) + NADPH + H+ <=> (S)-4-Amino-5-oxopentanoate + tRNA(Glu) + NADP+ (R04109, EC 1.2.1.70). Catalysed by glutamyl-tRNA reductase: A9255_04130.
(3) (S)-4-Amino-5-oxopentanoate => 5-Aminolevulinate. 5-Aminolevulinate <=> (S)-4-Amino-5-oxopentanoate (R02272, EC 5.4.3.8). Catalysed by glutamate-1-semialdehyde 2,1-aminomutase: A9255_19540.
(4) 5-Aminolevulinate => Porphobilinogen. 2 5-Aminolevulinate <=> Porphobilinogen + 2 H2O (R00036, EC 4.2.1.24). Catalysed by porphobilinogen synthase: A9255_19090.
(5) Porphobilinogen => Hydroxymethylbilane. 4 Porphobilinogen + H2O <=> Hydroxymethylbilane + 4 Ammonia (R00084, EC 2.5.1.61). Catalysed by hydroxymethylbilane synthase: A9255_14130.
(6) Hydroxymethylbilane => Uroporphyrinogen III. Hydroxymethylbilane <=> Uroporphyrinogen III + H2O (R03165, EC 4.2.1.75). Catalysed by uroporphyrinogen-III synthase: A9255_14135.
(7) Uroporphyrinogen III => Coproporphyrinogen III. Uroporphyrinogen III <=> Coproporphyrinogen III + 4 CO2 (R03197, EC 4.1.1.37). Catalysed by uroporphyrinogen decarboxylase: A9255_16820.
(8) Coproporphyrinogen III => Protoporphyrinogen IX. Coproporphyrinogen III + Oxygen <=> Protoporphyrinogen IX + 2 CO2 + 2 H2O (R03220, EC 1.3.3.3). Catalysed by coproporphyrinogen III oxidase: A9255_01030. Alternatively: Coproporphyrinogen III + 2 S-Adenosyl-L-methionine <=> Protoporphyrinogen IX + 2 CO2 + 2 L-Methionine + 2 5'-Deoxyadenosine (R06895, EC 1.3.98.3). Catalysed by oxygen-independent coproporphyrinogen III oxidase: A9255_15995.
(9) Protoporphyrinogen IX => Protoporphyrin. Protoporphyrinogen IX + 3 Quinone <=> Protoporphyrin + 3 Hydroquinone (R09489, EC 1.3.5.3). Catalysed by menaquinone-dependent protoporphyrinogen oxidase: A9255_19135.
(10) Protoporphyrin => Heme. Protoporphyrin + Fe2+ <=> Heme + 2 H+ (R00310, EC 4.98.1.1). Catalysed by protoporphyrin/coproporphyrin ferrochelatase: A9255_19610.

Pimeloyl-ACP biosynthesis, BioC-BioH pathway, malonyl-ACP => pimeloyl-ACP (module M00572, complete in this genome)
(1) Malonyl-[acyl-carrier protein] => Malonyl-[acp] methyl ester. S-Adenosyl-L-methionine + Malonyl-[acyl-carrier protein] <=> S-Adenosyl-L-homocysteine + Malonyl-[acp] methyl ester (R09543, EC 2.1.1.197). Catalysed by malonyl-CoA O-methyltransferase: A9255_09350.
(2) Malonyl-[acp] methyl ester => 3-Ketoglutaryl-[acp] methyl ester. Malonyl-[acp] methyl ester + Malonyl-[acyl-carrier protein] <=> 3-Ketoglutaryl-[acp] methyl ester + CO2 + Acyl-carrier protein (R10115, EC 2.3.1.179, 2.3.1.41). Catalysed by 3-oxoacyl-[acyl-carrier-protein] synthase I: A9255_01460, A9255_17525; 3-oxoacyl-[acyl-carrier-protein] synthase II: A9255_07660, A9255_17510.
(3) 3-Ketoglutaryl-[acp] methyl ester => 3-Hydroxyglutaryl-[acp] methyl ester. 3-Ketoglutaryl-[acp] methyl ester + NADPH + H+ <=> 3-Hydroxyglutaryl-[acp] methyl ester + NADP+ (R10116, EC 1.1.1.100). Catalysed by 3-oxoacyl-[acyl-carrier protein] reductase: A9255_01595, fabG (A9255_07670), A9255_17515, A9255_20720.
(4) 3-Hydroxyglutaryl-[acp] methyl ester => Enoylglutaryl-[acp] methyl ester. 3-Hydroxyglutaryl-[acp] methyl ester <=> Enoylglutaryl-[acp] methyl ester + H2O (R10117, EC 4.2.1.59). Catalysed by 3-hydroxyacyl-[acyl-carrier-protein] dehydratase: A9255_18320.
(5) Enoylglutaryl-[acp] methyl ester => Glutaryl-[acp] methyl ester. Enoylglutaryl-[acp] methyl ester + NADPH + H+ <=> Glutaryl-[acp] methyl ester + NADP+ (R10118, EC 1.3.1.10). Catalysed by enoyl-[acyl-carrier protein] reductase I: A9255_06665.
(6) Glutaryl-[acp] methyl ester => 3-Ketopimeloyl-[acp] methyl ester. Glutaryl-[acp] methyl ester + Malonyl-[acyl-carrier protein] <=> 3-Ketopimeloyl-[acp] methyl ester + CO2 + Acyl-carrier protein (R10119, EC 2.3.1.179, 2.3.1.41). Catalysed by 3-oxoacyl-[acyl-carrier-protein] synthase I: A9255_01460, A9255_17525; 3-oxoacyl-[acyl-carrier-protein] synthase II: A9255_07660, A9255_17510.
(7) 3-Ketopimeloyl-[acp] methyl ester => 3-Hydroxypimeloyl-[acp] methyl ester. 3-Ketopimeloyl-[acp] methyl ester + NADPH + H+ <=> 3-Hydroxypimeloyl-[acp] methyl ester + NADP+ (R10120, EC 1.1.1.100). Catalysed by 3-oxoacyl-[acyl-carrier protein] reductase: A9255_01595, fabG, A9255_17515, A9255_20720.
(8) 3-Hydroxypimeloyl-[acp] methyl ester => Enoylpimeloyl-[acp] methyl ester. 3-Hydroxypimeloyl-[acp] methyl ester <=> Enoylpimeloyl-[acp] methyl ester + H2O (R10121, EC 4.2.1.59). Catalysed by 3-hydroxyacyl-[acyl-carrier-protein] dehydratase: A9255_18320.
(9) Enoylpimeloyl-[acp] methyl ester => Pimeloyl-[acyl-carrier protein] methyl ester. Enoylpimeloyl-[acp] methyl ester + NADPH + H+ <=> Pimeloyl-[acyl-carrier protein] methyl ester + NADP+ (R10122, EC 1.3.1.10). Catalysed by enoyl-[acyl-carrier protein] reductase I: A9255_06665.
(10) Pimeloyl-[acyl-carrier protein] methyl ester => Pimeloyl-[acyl-carrier protein]. Pimeloyl-[acyl-carrier protein] methyl ester + H2O <=> Pimeloyl-[acyl-carrier protein] + Methanol (R09725, EC 3.1.1.85). Catalysed by pimeloyl-[acyl-carrier protein] methyl ester esterase: A9255_15870.

Riboflavin biosynthesis, plants and bacteria, GTP => riboflavin/FMN/FAD (module M00125, complete in this genome)
(1) GTP => 2,5-Diamino-6-(5-phospho-D-ribosylamino)pyrimidin-4(3H)-one. GTP + 4 H2O <=> Formate + 2,5-Diamino-6-(5-phospho-D-ribosylamino)pyrimidin-4(3H)-one + 2 Orthophosphate (R00425, EC 3.5.4.25). Catalysed by GTP cyclohydrolase II: A9255_05635, A9255_19245.
(2) 2,5-Diamino-6-(5-phospho-D-ribosylamino)pyrimidin-4(3H)-one => 5-Amino-6-(5'-phosphoribosylamino)uracil. 2,5-Diamino-6-(5-phospho-D-ribosylamino)pyrimidin-4(3H)-one + H2O <=> 5-Amino-6-(5'-phosphoribosylamino)uracil + Ammonia (R03459, EC 3.5.4.26). Catalysed by diaminohydroxyphosphoribosylaminopyrimidine deaminase / 5-amino-6-(5-phosphoribosylamino)uracil reductase: A9255_11660.
(3) 5-Amino-6-(5'-phosphoribosylamino)uracil => 5-Amino-6-(5'-phospho-D-ribitylamino)uracil. 5-Amino-6-(5'-phospho-D-ribitylamino)uracil + NADP+ <=> 5-Amino-6-(5'-phosphoribosylamino)uracil + NADPH + H+ (R03458, EC 1.1.1.193). Catalysed by diaminohydroxyphosphoribosylaminopyrimidine deaminase / 5-amino-6-(5-phosphoribosylamino)uracil reductase: A9255_11660.
(4) 5-Amino-6-(5'-phospho-D-ribitylamino)uracil => 5-Amino-6-(1-D-ribitylamino)uracil. 5-Amino-6-(5'-phospho-D-ribitylamino)uracil + H2O <=> 5-Amino-6-(1-D-ribitylamino)uracil + Orthophosphate (R07280, EC 3.1.3.104). Catalysed by FMN hydrolase / 5-amino-6-(5-phospho-D-ribitylamino)uracil phosphatase: A9255_14100.
(5) New starting compound: D-Ribulose 5-phosphate => L-3,4-Dihydroxybutan-2-one 4-phosphate. D-Ribulose 5-phosphate <=> L-3,4-Dihydroxybutan-2-one 4-phosphate + Formate (R07281, EC 4.1.99.12). Catalysed by 3,4-dihydroxy 2-butanone 4-phosphate synthase: A9255_17890.
(6) 5-Amino-6-(1-D-ribitylamino)uracil + L-3,4-Dihydroxybutan-2-one 4-phosphate => 6,7-Dimethyl-8-(D-ribityl)lumazine. 5-Amino-6-(1-D-ribitylamino)uracil + L-3,4-Dihydroxybutan-2-one 4-phosphate <=> 6,7-Dimethyl-8-(D-ribityl)lumazine + 2 H2O + Orthophosphate (R04457, EC 2.5.1.78). Catalysed by 6,7-dimethyl-8-ribityllumazine synthase: A9255_11655.
(7) 6,7-Dimethyl-8-(D-ribityl)lumazine => Riboflavin. 2 6,7-Dimethyl-8-(D-ribityl)lumazine <=> Riboflavin + 5-Amino-6-(1-D-ribitylamino)uracil (R00066, EC 2.5.1.9). Catalysed by riboflavin synthase: A9255_06750, A9255_19755.
(8) Riboflavin => FMN. ATP + Riboflavin <=> ADP + FMN (R00549, EC 2.7.1.26). Catalysed by riboflavin kinase / FMN adenylyltransferase: A9255_12045.
(9) FMN => FAD. ATP + FMN <=> Diphosphate + FAD (R00161, EC 2.7.7.2). Catalysed by riboflavin kinase / FMN adenylyltransferase: A9255_12045.

Ubiquinone biosynthesis, prokaryotes, chorismate (+ polyprenyl-PP) => ubiquinol (module M00117, complete in this genome)
(1) Chorismate <=> 4-Hydroxybenzoate. 4-Hydroxybenzoate + Pyruvate <=> Chorismate (R01302, EC 4.1.3.40). Catalysed by chorismate lyase: A9255_18495.
(2) 4-Hydroxybenzoate + all-trans-Polyprenyl diphosphate => 4-Hydroxy-3-polyprenylbenzoate. all-trans-Polyprenyl diphosphate + 4-Hydroxybenzoate <=> 4-Hydroxy-3-polyprenylbenzoate + Diphosphate (R05000, EC 2.5.1.39). Catalysed by 4-hydroxybenzoate polyprenyltransferase: A9255_18500.
(3) 4-Hydroxy-3-polyprenylbenzoate => 2-Polyprenylphenol. 2-Polyprenylphenol + CO2 <=> 4-Hydroxy-3-polyprenylbenzoate (R04985, EC 4.1.1.98). Catalysed by 4-hydroxy-3-polyprenylbenzoate decarboxylase: A9255_19100; flavin prenyltransferase: A9255_01545.
(4) 2-Polyprenylphenol => 2-Polyprenyl-6-hydroxyphenol. 2-Polyprenylphenol + NADPH + H+ + Oxygen <=> 2-Polyprenyl-6-hydroxyphenol + NADP+ + H2O (R08768, EC 1.14.13.240). Catalysed by 2-polyprenylphenol 6-hydroxylase: A9255_10960.
(5) 2-Polyprenyl-6-hydroxyphenol => 2-Polyprenyl-6-methoxyphenol. 2-Polyprenyl-6-hydroxyphenol + S-Adenosyl-L-methionine <=> 2-Polyprenyl-6-methoxyphenol + S-Adenosyl-L-homocysteine (R08769, EC 2.1.1.222). Catalysed by 2-polyprenyl-6-hydroxyphenyl methylase / 3-demethylubiquinone-9 3-methyltransferase: A9255_08360.
(6) 2-Polyprenyl-6-methoxyphenol => 2-Methoxy-6-all-trans-polyprenyl-1,4-benzoquinol. 2-Polyprenyl-6-methoxyphenol + Oxygen <=> 2-Methoxy-6-all-trans-polyprenyl-1,4-benzoquinol + H2O (R12658, EC 1.14.13.-). Catalysed by 2-octaprenyl-6-methoxyphenol hydroxylase: A9255_10965.
(7) 2-Methoxy-6-all-trans-polyprenyl-1,4-benzoquinol => 5-Methoxy-2-methyl-3-(all-trans-polyprenyl)benzene-1,4-diol. S-Adenosyl-L-methionine + 2-Methoxy-6-all-trans-polyprenyl-1,4-benzoquinol <=> S-Adenosyl-L-homocysteine + 5-Methoxy-2-methyl-3-(all-trans-polyprenyl)benzene-1,4-diol (R09737, EC 2.1.1.201). Catalysed by demethylmenaquinone methyltransferase / 2-methoxy-6-polyprenyl-1,4-benzoquinol methylase: A9255_19060.
(8) 5-Methoxy-2-methyl-3-(all-trans-polyprenyl)benzene-1,4-diol => 3-Demethylubiquinol. 5-Methoxy-2-methyl-3-(all-trans-polyprenyl)benzene-1,4-diol + Reduced acceptor + Oxygen <=> 3-Demethylubiquinol + Acceptor + H2O (R12067, EC 1.14.99.60). Catalysed by 3-demethoxyubiquinol 3-hydroxylase: ubiF (A9255_09875).
(9) 3-Demethylubiquinol => Ubiquinol. S-Adenosyl-L-methionine + 3-Demethylubiquinol <=> S-Adenosyl-L-homocysteine + Ubiquinol (R12657, EC 2.1.1.64). Catalysed by 2-polyprenyl-6-hydroxyphenyl methylase / 3-demethylubiquinone-9 3-methyltransferase: A9255_08360.

Thiamine biosynthesis, prokaryotes, AIR (+ DXP/tyrosine) => TMP/TPP (module M00127, complete in this genome)
(1) Sulfur-carrier protein => Adenylyl-[sulfur-carrier protein]. Sulfur-carrier protein + ATP <=> Adenylyl-[sulfur-carrier protein] + Diphosphate (R07459, EC 2.7.7.73). Catalysed by sulfur carrier protein ThiS adenylyltransferase: A9255_16780.
(2) Adenylyl-[sulfur-carrier protein] => Thiocarboxy-[sulfur-carrier protein]. [Enzyme]-S-sulfanylcysteine + Adenylyl-[sulfur-carrier protein] + Reduced acceptor <=> AMP + Thiocarboxy-[sulfur-carrier protein] + [Enzyme]-cysteine + Acceptor (R07461, EC 2.8.1.4). Catalysed by tRNA uracil 4-sulfurtransferase: A9255_11575.
(3) New starting compound: L-Tyrosine => Iminoglycine. L-Tyrosine + S-Adenosyl-L-methionine + Reduced acceptor <=> Iminoglycine + 4-Cresol + 5'-Deoxyadenosine + L-Methionine + Acceptor (R10246, EC 4.1.99.19). Catalysed by 2-iminoacetate synthase: A9255_16765.
(4) 1-Deoxy-D-xylulose 5-phosphate + Iminoglycine + Thiocarboxy-[sulfur-carrier protein] => 2-[(2R,5Z)-2-Carboxy-4-methylthiazol-5(2H)-ylidene]ethyl phosphate. 1-Deoxy-D-xylulose 5-phosphate + Iminoglycine + Thiocarboxy-[sulfur-carrier protein] <=> 2-[(2R,5Z)-2-Carboxy-4-methylthiazol-5(2H)-ylidene]ethyl phosphate + Sulfur-carrier protein + 2 H2O (R10247, EC 2.8.1.10). Catalysed by thiazole synthase: A9255_16770.
(5) 2-[(2R,5Z)-2-Carboxy-4-methylthiazol-5(2H)-ylidene]ethyl phosphate => 2-(2-Carboxy-4-methylthiazol-5-yl)ethyl phosphate. Reaction R09977. No gene is listed for this step.
(6) New starting compound: Aminoimidazole ribotide => 4-Amino-2-methyl-5-(phosphooxymethyl)pyrimidine. Aminoimidazole ribotide + S-Adenosyl-L-methionine <=> 4-Amino-2-methyl-5-(phosphooxymethyl)pyrimidine + 5'-Deoxyadenosine + L-Methionine + Formate + CO (R03472, EC 4.1.99.17). Catalysed by phosphomethylpyrimidine synthase: A9255_16790.
(7) 4-Amino-2-methyl-5-(phosphooxymethyl)pyrimidine => 4-Amino-5-hydroxymethyl-2-methylpyrimidine diphosphate. ATP + 4-Amino-2-methyl-5-(phosphooxymethyl)pyrimidine <=> ADP + 4-Amino-5-hydroxymethyl-2-methylpyrimidine diphosphate (R04509, EC 2.7.4.7). Catalysed by hydroxymethylpyrimidine/phosphomethylpyrimidine kinase: A9255_02815.
(8) 4-Amino-5-hydroxymethyl-2-methylpyrimidine diphosphate + 2-(2-Carboxy-4-methylthiazol-5-yl)ethyl phosphate => Thiamin monophosphate. 4-Amino-5-hydroxymethyl-2-methylpyrimidine diphosphate + 2-(2-Carboxy-4-methylthiazol-5-yl)ethyl phosphate <=> Thiamin monophosphate + Diphosphate + CO2 (R10712, EC 2.5.1.3). Catalysed by thiamine-phosphate pyrophosphorylase: A9255_16785.
(9) Thiamin monophosphate => Thiamin diphosphate. ATP + Thiamin monophosphate <=> ADP + Thiamin diphosphate (R00617, EC 2.7.4.16). Catalysed by thiamine-monophosphate kinase: A9255_11645.

Siroheme biosynthesis, glutamyl-tRNA => siroheme (module M00846, complete in this genome)
(1) L-Glutamyl-tRNA(Glu) => (S)-4-Amino-5-oxopentanoate. Reaction R04109 (A9255_04130), as in step 2 of module M00121.
(2) (S)-4-Amino-5-oxopentanoate => 5-Aminolevulinate. Reaction R02272 (A9255_19540), as in step 3 of module M00121.
(3) 5-Aminolevulinate => Porphobilinogen. Reaction R00036 (A9255_19090), as in step 4 of module M00121.
(4) Porphobilinogen => Hydroxymethylbilane. Reaction R00084 (A9255_14130), as in step 5 of module M00121.
(5) Hydroxymethylbilane => Uroporphyrinogen III. Reaction R03165 (A9255_14135), as in step 6 of module M00121.
(6) Uroporphyrinogen III => Precorrin 2. 2 S-Adenosyl-L-methionine + Uroporphyrinogen III <=> 2 S-Adenosyl-L-homocysteine + Precorrin 2 (R03194, EC 2.1.1.107). Catalysed by uroporphyrin-III C-methyltransferase / precorrin-2 dehydrogenase / sirohydrochlorin ferrochelatase: A9255_19255; uroporphyrin-III C-methyltransferase: A9255_14140.
(7) Precorrin 2 => Sirohydrochlorin. Precorrin 2 + NAD+ <=> Sirohydrochlorin + NADH + H+ (R03947, EC 1.3.1.76). Catalysed by uroporphyrin-III C-methyltransferase / precorrin-2 dehydrogenase / sirohydrochlorin ferrochelatase: A9255_19255.
(8) Sirohydrochlorin => Siroheme. Siroheme + 2 H+ <=> Fe2+ + Sirohydrochlorin (R02864, EC 4.99.1.4). Catalysed by uroporphyrin-III C-methyltransferase / precorrin-2 dehydrogenase / sirohydrochlorin ferrochelatase: A9255_19255.

Tetrahydrofolate biosynthesis, GTP => THF (module M00126, complete in this genome)
(1) GTP => Formamidopyrimidine nucleoside triphosphate. GTP + H2O <=> Formamidopyrimidine nucleoside triphosphate (R00428, EC 3.5.4.16). Catalysed by GTP cyclohydrolase IA: A9255_09155.
(2) Formamidopyrimidine nucleoside triphosphate => 2,5-Diaminopyrimidine nucleoside triphosphate. Formamidopyrimidine nucleoside triphosphate + H2O <=> 2,5-Diaminopyrimidine nucleoside triphosphate + Formate (R05046, EC 3.5.4.16). Catalysed by GTP cyclohydrolase IA: A9255_09155.
(3) 2,5-Diaminopyrimidine nucleoside triphosphate <=> 2,5-Diamino-6-(5'-triphosphoryl-3',4'-trihydroxy-2'-oxopentyl)-amino-4-oxopyrimidine (R05048, EC 3.5.4.16). Catalysed by GTP cyclohydrolase IA: A9255_09155.
(4) 2,5-Diamino-6-(5'-triphosphoryl-3',4'-trihydroxy-2'-oxopentyl)-amino-4-oxopyrimidine => 7,8-Dihydroneopterin 3'-triphosphate. 7,8-Dihydroneopterin 3'-triphosphate + H2O <=> 2,5-Diamino-6-(5'-triphosphoryl-3',4'-trihydroxy-2'-oxopentyl)-amino-4-oxopyrimidine (R04639, EC 3.5.4.16). Catalysed by GTP cyclohydrolase IA: A9255_09155.
(5) 7,8-Dihydroneopterin 3'-triphosphate => Dihydroneopterin phosphate. 7,8-Dihydroneopterin 3'-triphosphate + H2O <=> Dihydroneopterin phosphate + Diphosphate (R04638, EC 3.6.1.67). Catalysed by dihydroneopterin triphosphate diphosphatase: A9255_04410.
(6) Dihydroneopterin phosphate => 7,8-Dihydroneopterin. Reaction R04621. No gene is listed for this step.
(7) 7,8-Dihydroneopterin => 6-(Hydroxymethyl)-7,8-dihydropterin. 7,8-Dihydroneopterin <=> Glycolaldehyde + 6-(Hydroxymethyl)-7,8-dihydropterin (R03504, EC 4.1.2.25). Catalysed by 7,8-dihydroneopterin aldolase/epimerase/oxygenase: A9255_17855.
(8) 6-(Hydroxymethyl)-7,8-dihydropterin => 6-Hydroxymethyl-7,8-dihydropterin diphosphate. ATP + 6-(Hydroxymethyl)-7,8-dihydropterin <=> AMP + 6-Hydroxymethyl-7,8-dihydropterin diphosphate (R03503, EC 2.7.6.3). Catalysed by 2-amino-4-hydroxy-6-hydroxymethyldihydropteridine diphosphokinase: A9255_19500.
(9) From the product of step 7: 6-(Hydroxymethyl)-7,8-dihydropterin => Dihydropteroate. 6-(Hydroxymethyl)-7,8-dihydropterin + 4-Aminobenzoate <=> Dihydropteroate + H2O (R03066, EC 2.5.1.15). Catalysed by dihydropteroate synthase: A9255_13680.
(10) From the product of step 8: 6-Hydroxymethyl-7,8-dihydropterin diphosphate => Dihydropteroate. 6-Hydroxymethyl-7,8-dihydropterin diphosphate + 4-Aminobenzoate <=> Diphosphate + Dihydropteroate (R03067, EC 2.5.1.15). Catalysed by dihydropteroate synthase: A9255_13680.
(11) Dihydropteroate => Dihydrofolate. ATP + Dihydropteroate + L-Glutamate <=> ADP + Orthophosphate + Dihydrofolate (R02237, EC 6.3.2.12, 6.3.2.17). Catalysed by dihydrofolate synthase / folylpolyglutamate synthase: A9255_01525.
(12) Dihydrofolate <=> Tetrahydrofolate. Tetrahydrofolate + NAD+ <=> Dihydrofolate + NADH + H+ (R00936, EC 1.5.1.3). Catalysed by dihydrofolate reductase: folA (A9255_17950). Alternatively: Tetrahydrofolate + NADP+ <=> Dihydrofolate + NADPH + H+ (R00939, EC 1.5.1.3). Catalysed by dihydrofolate reductase: folA.

Pyridoxal phosphate biosynthesis, erythrose-4P => pyridoxal-P (module M00124, complete in this genome)
(1) D-Erythrose 4-phosphate <=> 4-Phospho-D-erythronate. D-Erythrose 4-phosphate + NAD+ + H2O <=> 4-Phospho-D-erythronate + NADH + H+ (R01825, EC 1.2.1.72). Catalysed by D-erythrose 4-phosphate dehydrogenase: A9255_20540.
(2) 4-Phospho-D-erythronate <=> 2-Oxo-3-hydroxy-4-phosphobutanoate. 4-Phospho-D-erythronate + NAD+ <=> 2-Oxo-3-hydroxy-4-phosphobutanoate + NADH + H+ (R04210, EC 1.1.1.290). Catalysed by erythronate-4-phosphate dehydrogenase: A9255_01500.
(3) 2-Oxo-3-hydroxy-4-phosphobutanoate <=> O-Phospho-4-hydroxy-L-threonine. O-Phospho-4-hydroxy-L-threonine + 2-Oxoglutarate <=> 2-Oxo-3-hydroxy-4-phosphobutanoate + L-Glutamate (R05085, EC 2.6.1.52). Catalysed by phosphoserine aminotransferase: A9255_08840.
(4) O-Phospho-4-hydroxy-L-threonine => 2-Amino-3-oxo-4-phosphonooxybutyrate. O-Phospho-4-hydroxy-L-threonine + NAD+ <=> 2-Amino-3-oxo-4-phosphonooxybutyrate + NADH + H+ (R05681, EC 1.1.1.262). Catalysed by 4-hydroxythreonine-4-phosphate dehydrogenase: A9255_17970.
(5) 2-Amino-3-oxo-4-phosphonooxybutyrate => 3-Amino-2-oxopropyl phosphate. 2-Amino-3-oxo-4-phosphonooxybutyrate <=> 3-Amino-2-oxopropyl phosphate + CO2 (R07406, EC 1.1.1.262). Catalysed by 4-hydroxythreonine-4-phosphate dehydrogenase: A9255_17970.
(6) 3-Amino-2-oxopropyl phosphate => Pyridoxine phosphate. 3-Amino-2-oxopropyl phosphate + 1-Deoxy-D-xylulose 5-phosphate <=> Pyridoxine phosphate + Orthophosphate + 2 H2O (R05838, EC 2.6.99.2). Catalysed by pyridoxine 5-phosphate synthase: A9255_00615.
(7) Pyridoxine phosphate => Pyridoxal phosphate. Pyridoxine phosphate + Oxygen <=> Hydrogen peroxide + Pyridoxal phosphate (R00278, EC 1.4.3.5). Catalysed by pyridoxamine 5'-phosphate oxidase: A9255_06685.
